One subsystem of filtered-Reactions.tbl (DriesClose/Validation-PaRMMoSaHN), a genome-scale metabolic model of an organism or community that the file does not name: 5 reactions and 4 genes.

- H+ + ATP + AMP ⇌ 2 ADP in the cytosol. ATP:AMP phosphotransferase (EC 2.7.4.3), encoded by EABAIN_11480.
- GTP + L-Aspartate + IMP → Phosphate + 2 H+ + GDP + Adenylosuccinate in the cytosol. IMP:L-aspartate ligase (GDP-forming) (EC 6.3.4.4), encoded by EABAIN_10855.
- Adenylosuccinate ⇌ AMP + Fumarate in the cytosol. N6-(1,2-dicarboxyethyl)AMP AMP-lyase (fumarate-forming) (EC 4.3.2.2), encoded by EABAIN_08855.
- SAICAR ⇌ H+ + Fumarate + AICAR in the cytosol. 1-(5'-Phosphoribosyl)-5-amino-4-(N-succinocarboxamide)-imidazole AMP-lyase (EC 4.3.2.2), encoded by EABAIN_08855.
- H+ + ATP + dAMP ⇌ ADP + dADP in the cytosol. ATP:dAMP phosphotransferase (EC 2.7.4.3), encoded by EABAIN_10615 or EABAIN_11480.

Subsystem: adenosine ribonucleotides de novo biosynthesis